YL2 (AGStecher/OMM12-Resource): trehalose degradation II (cytosolic)
Organism: Bifidobacterium animalis
3 reactions and 1 gene.

reaction | equation | compartment | EC | gene rule | PMID
rxn00216_c0: ATP:D-glucose 6-phosphotransferase | D-Glucose + ATP => H+ + ADP + D-glucose-6-phosphate | cytosol | 2.7.1.1, 2.7.1.2 | QQQ90279_1 | -
rxn01169_c0: ATP:beta-D-glucose 6-phosphotransferase | beta-D-Glucose + ATP => H+ + ADP + beta-D-Glucose 6-phosphate | cytosol | 2.7.1.1, 2.7.1.2 | QQQ90279_1 | -
rxn15249_c0: ATP:alpha-D-glucose 6-phosphotransferase | ATP + ALPHA-D-GLUCOSE => H+ + ADP + 6-O-phosphonato-alpha-D-glucopyranose | cytosol | 2.7.1.1, 2.7.1.2 | QQQ90279_1 | -